Cardiolipin Biosynthesis CL(12:0/14:0/14:0/24:1(11Z)) (PW006126)

Organism: Saccharomyces cerevisiae S288C
Source: YMDB

Proteins
Probable 1-acyl-sn-glycerol-3-phosphate acyltransferase (SLC1, YDL052C, P33333); Glycerol-3-phosphate O-acyltransferase 1 (GPT1, YBL011W, P32784); Glycerol-3-phosphate O-acyltransferase 2 (GPT2, YKR067W, P36148); Lysophospholipid acyltransferase (ALE1, YOR175C, Q08548); CDP-diacylglycerol--glycerol-3-phosphate 3-phosphatidyltransferase (PGS1, YCL004W, P25578); Phosphatidate cytidylyltransferase (CDS1, YBR029C, P38221); Cardiolipin synthase (CRD1, YDL142C, Q07560); Lipase 5 (TGL5, YOR081C, Q12043); Lipase 4 (TGL4, YKR089C, P36165); Phosphatidylglycerophosphatase GEP4, mitochondrial (GEP4, YHR100C, P38812); Taz1p (N1NWI7); Cld1p (N1P9W4); Mitochondrial distribution and morphology protein 35 (MDM35, YKL053C-A, O60200); Mitochondrial distribution and morphology protein 10 (MDM10, YAL010C, P18409); Maintenance of mitochondrial morphology protein 1 (MMM1, YLL006W, P41800); Mitochondrial distribution and morphology protein 34 (MDM34, YGL219C, P53083); Phosphatidate cytidylyltransferase, mitochondrial (TAM41, YGR046W, P53230); Protein UPS1, mitochondrial (UPS1, YLR193C, Q05776); Lysophosphatidic acid:oleoyl-CoA acyltransferase 1 (LOA1, YPR139C, Q06508); Mitochondrial distribution and morphology protein 12 (MDM12, YOL009C, Q92328)

Metabolites
Coenzyme A; Glycerol 3-phosphate; Pyrophosphate; LPA(16:0/0:0); Cytidine triphosphate; Palmityl-CoA; Dihydroxyacetone phosphate; Cytidine monophosphate; NADPH; NADP; hexadec-2-enoyl-CoA; palmitoyl-CoA; hydron; water; phosphate; PA(16:0/16:1(9Z)); CL(12:0/14:0/14:0/24:1(11Z)); 1-MLCL(0:0/12:0/14:0/14:0); 2-MLCL(12:0/14:0/14:0/0:0); CDP-DG(12:0/14:0); CDP-DG(14:0/24:1(11Z)); PA(12:0/14:0); PGP(16:0/16:0); PG(16:0/16:0); Glycerone phosphate

Reactions of these enzymes among the pathway's metabolites
1. PA(12:0/14:0) + Hydrogen Ion + Cytidine triphosphate => Pyrophosphate + CDP-DG(12:0/14:0); enzyme: Phosphatidate cytidylyltransferase (CDS1), Phosphatidate cytidylyltransferase, mitochondrial (TAM41)
2. CDP-DG(12:0/14:0) + Glycerol 3-phosphate => PGP(16:0/16:0) + Hydrogen Ion + Cytidine monophosphate; enzyme: CDP-diacylglycerol--glycerol-3-phosphate 3-phosphatidyltransferase (PGS1)
3. PGP(16:0/16:0) + water => phosphate + PG(16:0/16:0); enzyme: Phosphatidylglycerophosphatase GEP4, mitochondrial (GEP4)
4. PG(16:0/16:0) + CDP-DG(14:0/24:1(11Z)) => Cytidine monophosphate + Hydrogen Ion + CL(12:0/14:0/14:0/24:1(11Z)); enzyme: Cardiolipin synthase (CRD1)
5. CL(12:0/14:0/14:0/24:1(11Z)) => 1-MLCL(0:0/12:0/14:0/14:0); enzyme: Cld1p (N1P9W4)
6. 2-MLCL(12:0/14:0/14:0/0:0) => CL(12:0/14:0/14:0/24:1(11Z)); enzyme: Taz1p (N1NWI7)